A KEGG organism pathway
Organism: Treponema pallidum subsp. pallidum Chicago (Prokaryotes > Bacteria > Spirochaetota > Treponema)
Projected from a reference pathway through KEGG orthologs, so not all of it need apply to this organism.

[Genes]
* TPChic_0247: N-acetylmuramoyl-L-alanine amidase [K01448; EC 3.5.1.28]
* TPChic_0965: RND family efflux transporter MFP subunit [K03585]

The pathway described above: Cationic antimicrobial peptide (CAMP) resistance - Treponema pallidum subsp. pallidum Chicago
KEGG pathway tph01503
Class: Human Diseases > Drug resistance: antimicrobial
